Yersinia_pestis_Pestoides_F_SEED_model (yw595/SEED): Glycolate, glyoxylate interconversions
Organism: Yersinia pestis Pestoides F
4 reactions and 2 genes.

reaction | equation | compartment | EC | gene rule | PMID
rxn01011: D-Glycerate:NADP+ 2-oxidoreductase | NAD + Glycerate <-> NADH + H+ + Hydroxypyruvate | cytosol | 1.1.1.26 | peg.200 | -
rxn01013: D-Glycerate:NADP+ 2-oxidoreductase | NADP + Glycerate <-> NADPH + H+ + Hydroxypyruvate | cytosol | 1.1.1.79 | peg.200 | -
rxn00980: 2-Phosphoglycolate phosphohydrolase | H2O + 2-Phosphoglycolate -> Phosphate + H+ + Glycolate | cytosol | 3.1.3.18 | peg.262 | -
rxn00324: Glycolate:NADP+ oxidoreductase | NADP + Glycolate <-> NADPH + Glyoxalate + H+ | cytosol | 1.1.1.79 | peg.200 | -